Pathway: Other glycan degradation - Ornithobacterium rhinotracheale ORT-UMN 88
KEGG pathway ori00511
Organism: Ornithobacterium rhinotracheale ORT-UMN 88 (Prokaryotes > Bacteria > Bacteroidota > Ornithobacterium)
Genes are placed on KEGG's reference pathway by orthology. The organism may not use every step.
Class: Metabolism > Glycan biosynthesis and metabolism

## Genes
- Q785_09650: hypothetical protein [K01186; EC 3.2.1.18]
- Q785_07095: beta-galactosidase [K01190; EC 3.2.1.23]
- Q785_10770: beta-galactosidase [K01190; EC 3.2.1.23]
- Q785_06785: beta-galactosidase [K01190; EC 3.2.1.23]
- Q785_09795: beta-N-acetylhexosaminidase [K12373; EC 3.2.1.52]
- Q785_00765: beta-N-acetylhexosaminidase [K12373; EC 3.2.1.52]
- Q785_09625: beta-mannosidase [K01192; EC 3.2.1.25]
- Q785_01665: alpha-L-fucosidase [K01206; EC 3.2.1.51]
